output (mishakula-group/BioEMMA_article): sitosterol degradation to androstenedione
Organism: an organism or community that the file does not name
22 reactions and 5 genes.

1. Succinyl-CoA:acetyl-CoA C-acyltransferase, EC 2.3.1.16, 2.3.1.9
   CoA + 3-Oxoadipyl-CoA → Acetyl-CoA + Succinyl-CoA  (cytosol)
   Genes: BJKHBEAE_00895 or BJKHBEAE_00962 or BJKHBEAE_01083 or BJKHBEAE_03118 or BJKHBEAE_04013
   KEGG R00829; MetaNetX MNXR94967

2. acetyl-CoA:propanoyl-CoA 2-C-acetyltransferase, EC 2.3.1.16, 2.3.1.9
   Acetyl-CoA + Propionyl-CoA ⇌ CoA + 2-Methylacetoacetyl-CoA  (cytosol)
   Genes: BJKHBEAE_00895 or BJKHBEAE_00962 or BJKHBEAE_01083 or BJKHBEAE_03118 or BJKHBEAE_04013
   KEGG R00927; MetaNetX MNXR95195

3. butanoyl-CoA:acetyl-CoA C-butanoyltransferase, EC 2.3.1.16, 2.3.1.9
   Acetyl-CoA + Butyryl-CoA ⇌ CoA + 3-Oxohexanoyl-CoA  (cytosol)
   Genes: BJKHBEAE_00895 or BJKHBEAE_00962 or BJKHBEAE_01083 or BJKHBEAE_03118 or BJKHBEAE_04013
   KEGG R01177; MetaNetX MNXR95196

4. Octanoyl-CoA:acetyl-CoA C-acyltransferase, EC 2.3.1.16, 2.3.1.9
   Acetyl-CoA + Octanoyl-CoA ⇌ CoA + 3-Oxodecanoyl-CoA  (cytosol)
   Genes: BJKHBEAE_00895 or BJKHBEAE_00962 or BJKHBEAE_01083 or BJKHBEAE_03118 or BJKHBEAE_04013
   KEGG R03778; MetaNetX MNXR95198

5. myristoyl-CoA:acetylCoA C-myristoyltransferase, EC 2.3.1.16, 2.3.1.9
   Acetyl-CoA + Myristoyl-CoA ⇌ CoA + 3-Oxopalmitoyl-CoA  (cytosol)
   Genes: BJKHBEAE_00895 or BJKHBEAE_00962 or BJKHBEAE_01083 or BJKHBEAE_03118 or BJKHBEAE_04013
   KEGG R03991; MetaNetX MNXR95203

6. Decanoyl-CoA:acetyl-CoA C-acyltransferase, EC 2.3.1.16, 2.3.1.9
   Acetyl-CoA + Decanoyl-CoA ⇌ CoA + 3-Oxododecanoyl-CoA  (cytosol)
   Genes: BJKHBEAE_00895 or BJKHBEAE_00962 or BJKHBEAE_01083 or BJKHBEAE_03118 or BJKHBEAE_04013
   KEGG R04742; MetaNetX MNXR95200

7. Hexanoyl-CoA:acetyl-CoA C-acyltransferase, EC 2.3.1.16, 2.3.1.9
   Acetyl-CoA + Hexanoyl-CoA ⇌ CoA + 3-Oxooctanoyl-CoA  (cytosol)
   Genes: BJKHBEAE_00895 or BJKHBEAE_00962 or BJKHBEAE_01083 or BJKHBEAE_03118 or BJKHBEAE_04013
   KEGG R04747; MetaNetX MNXR109092

8. rxn03796, EC 2.3.1.16, 2.3.1.9
   CoA + Benzoyl acetyl-CoA ⇌ H+ + Acetyl-CoA + Benzoyl-CoA  (cytosol)
   Genes: BJKHBEAE_00895 or BJKHBEAE_00962 or BJKHBEAE_01083 or BJKHBEAE_03118 or BJKHBEAE_04013
   KEGG R05506; MetaNetX MNXR109642

9. Acyl-CoA:acetyl-CoA C-acyltransferase, EC 2.3.1.16, 2.3.1.9
   Acetyl-CoA + Acyl-CoA ⇌ CoA + 3-Oxoacyl-CoA  (cytosol)
   Genes: BJKHBEAE_00895 or BJKHBEAE_00962 or BJKHBEAE_01083 or BJKHBEAE_03118 or BJKHBEAE_04013
   KEGG R00391; MetaNetX MNXR100928

10. Lauroyl-CoA:acetyl-CoA C-acyltransferase, EC 2.3.1.16, 2.3.1.9
   Acetyl-CoA + Lauroyl-CoA ⇌ CoA + 3-Oxotetradecanoyl-CoA  (cytosol)
   Genes: BJKHBEAE_00895 or BJKHBEAE_00962 or BJKHBEAE_01083 or BJKHBEAE_03118 or BJKHBEAE_04013
   KEGG R03858; MetaNetX MNXR95201

11. rxn07681, EC 2.3.1.16, 2.3.1.9
   Acetyl-CoA + OPC6-CoA ⇌ CoA + 3-Oxo-OPC8-CoA  (cytosol)
   Genes: BJKHBEAE_00895 or BJKHBEAE_00962 or BJKHBEAE_01083 or BJKHBEAE_03118 or BJKHBEAE_04013
   KEGG R07891; MetaNetX MNXR111474

12. rxn07685, EC 2.3.1.16, 2.3.1.9
   Acetyl-CoA + OPC4-CoA ⇌ CoA + 3-Oxo-OPC6-CoA  (cytosol)
   Genes: BJKHBEAE_00895 or BJKHBEAE_00962 or BJKHBEAE_01083 or BJKHBEAE_03118 or BJKHBEAE_04013
   KEGG R07895; MetaNetX MNXR111478

13. rxn07689, EC 2.3.1.16, 2.3.1.9
   Acetyl-CoA + (+)-7-Isojasmonic acid CoA ⇌ CoA + 3-Oxo-OPC4-CoA  (cytosol)
   Genes: BJKHBEAE_00895 or BJKHBEAE_00962 or BJKHBEAE_01083 or BJKHBEAE_03118 or BJKHBEAE_04013
   KEGG R07899; MetaNetX MNXR111482

14. rxn07727, EC 2.3.1.16, 2.3.1.9
   Acetyl-CoA + (4Z,7Z,10Z,13Z,16Z,19Z)-Docosahexaenoyl-CoA ⇌ CoA + (6Z,9Z,12Z,15Z,18Z,21Z)-3-Oxotetracosahexa-6,9,12,15,18,21-enoyl-CoA  (cytosol)
   Genes: BJKHBEAE_00895 or BJKHBEAE_00962 or BJKHBEAE_01083 or BJKHBEAE_03118 or BJKHBEAE_04013
   KEGG R07937; MetaNetX MNXR111520

15. rxn07743, EC 2.3.1.16, 2.3.1.9
   Acetyl-CoA + (4Z,7Z,10Z,13Z,16Z)-Docosapentaenoyl-CoA ⇌ CoA + (6Z,9Z,12Z,15Z,18Z)-3-Oxotetracosapenta-6,9,12,15,18-enoyl-CoA  (cytosol)
   Genes: BJKHBEAE_00895 or BJKHBEAE_00962 or BJKHBEAE_01083 or BJKHBEAE_03118 or BJKHBEAE_04013
   KEGG R07953; MetaNetX MNXR111536

16. 7-methyl-3-oxo-6-octenoyl-CoA:acetyl-CoA C-acyltransferase, EC 2.3.1.16, 2.3.1.9
   CoA + 7-Methyl-3-oxo-6-octenoyl-CoA ⇌ Acetyl-CoA + 5-Methylhex-4-enoyl-CoA  (cytosol)
   Genes: BJKHBEAE_00895 or BJKHBEAE_00962 or BJKHBEAE_01083 or BJKHBEAE_03118 or BJKHBEAE_04013
   KEGG R08091; MetaNetX MNXR111670

17. 3-methylcrotonyl-CoA:acetyl-CoA C-acyltransferase, EC 2.3.1.16, 2.3.1.9
   CoA + 5-Methyl-3-oxo-4-hexenoyl-CoA ⇌ H+ + Acetyl-CoA + Dimethylacryloyl-CoA  (cytosol)
   Genes: BJKHBEAE_00895 or BJKHBEAE_00962 or BJKHBEAE_01083 or BJKHBEAE_03118 or BJKHBEAE_04013
   KEGG R08095; MetaNetX MNXR111674

18. 3-ketoacyl-CoA thiolase, EC 2.3.1.16, 2.3.1.9
   CoA + 3-Oxostearoyl-CoA → H+ + Acetyl-CoA + Palmitoyl-CoA  (cytosol)
   Genes: BJKHBEAE_00895 or BJKHBEAE_00962 or BJKHBEAE_01083 or BJKHBEAE_03118 or BJKHBEAE_04013

19. 3alpha,7alpha,12alpha-trihydroxy-5beta-cholanoyl-CoA:propanoyl-CoA C-acyltransferase, EC 2.3.1.176
   Propionyl-CoA + Choloyl-CoA ⇌ CoA + 3alpha,7alpha,12alpha-Trihydroxy-5beta-24-oxocholestanoyl-CoA  (cytosol)
   Genes: BJKHBEAE_00895 or BJKHBEAE_01083 or BJKHBEAE_03118 or BJKHBEAE_04013
   KEGG R03719; MetaNetX MNXR108369

20. acetyl-CoA C-acyltransferase, putative / 3-ketoacyl-CoA thiolase, putative, EC 2.3.1.16, 2.3.1.9
   CoA + 3alpha,7alpha-Dihydroxy-5beta-24-oxocholestanoyl-CoA → Propionyl-CoA + Chenodeoxyglycocholoyl-CoA  (cytosol)
   Genes: BJKHBEAE_00895 or BJKHBEAE_00962 or BJKHBEAE_01083 or BJKHBEAE_03118 or BJKHBEAE_04013

21. 4,8,12-Trimethyltridecanoyl-CoA:propanoyl-CoA C2-4,8,12-trimethyltridecanoyltransferase, EC 2.3.1.176
   Propionyl-CoA + 4,8,12-Trimethyltridecanoyl-CoA ⇌ CoA + 3-Oxopristanoyl-CoA  (cytosol)
   Genes: BJKHBEAE_00895 or BJKHBEAE_01083 or BJKHBEAE_03118 or BJKHBEAE_04013
   KEGG R05330; MetaNetX MNXR109488

22. Propanoyl-CoA:acetyl-CoA C-acyltransferase, EC 2.3.1.176
   Propionyl-CoA + Chenodeoxycholoyl-CoA ⇌ CoA + 3alpha,7alpha-Dihydroxy-5beta-24-oxocholestanoyl-CoA  (cytosol)
   Genes: BJKHBEAE_00895 or BJKHBEAE_01083 or BJKHBEAE_03118 or BJKHBEAE_04013
   KEGG R04811; MetaNetX MNXR109135